Pathway: Cyanoamino acid metabolism - Shigella flexneri 301 (serotype 2a)
KEGG pathway sfl00460
Organism: Shigella flexneri 301 (serotype 2a) (Prokaryotes > Bacteria > Enterobacteria > Shigella)
Genes are placed on KEGG's reference pathway by orthology. The organism may not use every step.
Class: Metabolism > Metabolism of other amino acids

## Reactions
- L-Aspartate => L-Asparagine. ATP + L-Aspartate + Ammonia <=> AMP + Diphosphate + L-Asparagine (R00483, EC 6.3.1.1). Catalysed by aspartate--ammonia ligase: asnA (SF3824).
- L-Asparagine => L-Aspartate. L-Asparagine + H2O <=> L-Aspartate + Ammonia (R00485, EC 3.5.1.1). Catalysed by L-asparaginase: ansA (SF1456), ansB (SF2954); L-asparaginase / beta-aspartyl-peptidase: ybiK (SF0778).
- 3-Cyano-L-alanine => gamma-Glutamyl-beta-cyanoalanine. 3-Cyano-L-alanine + L-Glutamate <=> gamma-Glutamyl-beta-cyanoalanine + H2O (R03970, EC 2.3.2.2). Catalysed by gamma-glutamyltranspeptidase / glutathione hydrolase: ggt (SF3464).
- 3-Aminopropiononitrile => gamma-Glutamyl-beta-aminopropiononitrile. 3-Aminopropiononitrile + L-Glutamate <=> gamma-Glutamyl-beta-aminopropiononitrile + H2O (R03971, EC 2.3.2.2). Catalysed by gamma-glutamyltranspeptidase / glutathione hydrolase: ggt.
- Dhurrin => (S)-4-Hydroxymandelonitrile. Dhurrin + H2O <=> (S)-4-Hydroxymandelonitrile + beta-D-Glucose (R10035, EC 3.2.1.21). Catalysed by beta-glucosidase: bglX (SF2217).
- Glycine <=> L-Serine. 5,10-Methylenetetrahydrofolate + Glycine + H2O <=> Tetrahydrofolate + L-Serine (R00945, EC 2.1.2.1). Catalysed by glycine hydroxymethyltransferase: glyA (SF2598).
- Prunasin => Mandelonitrile. Prunasin + H2O <=> Mandelonitrile + D-Glucose (R02558, EC 3.2.1.21). Catalysed by beta-glucosidase: bglX.
- Amygdalin => Prunasin. Prunasin + D-Glucose <=> Amygdalin + H2O (R02985, EC 3.2.1.21). Catalysed by beta-glucosidase: bglX.
- Lotaustralin => (2R)-2-Hydroxy-2-methylbutanenitrile. Lotaustralin + H2O <=> (2R)-2-Hydroxy-2-methylbutanenitrile + beta-D-Glucose (R10039, EC 3.2.1.21). Catalysed by beta-glucosidase: bglX.
- Linamarin => Acetone cyanohydrin. Linamarin + H2O <=> Acetone cyanohydrin + beta-D-Glucose (R10040, EC 3.2.1.21). Catalysed by beta-glucosidase: bglX.
